Ubiquinone Biosynthesis in Nitrosococcus oceani ATCC 19707
Subsystem of Nitrosococcus_oceani_ATCC_19707_SEED_model (yw595/SEED), a genome-scale metabolic model of Nitrosococcus oceani ATCC 19707. It holds 7 reactions and 12 genes.

1. Hydroxybenzoate octaprenyltransferase, EC 2.5.1.-
   4-Hydroxybenzoate + Farnesylfarnesylgeraniol → PPi + 3-Octaprenyl-4-hydroxybenzoate  (cytosol)
   Genes: peg.594

2. Octaprenyl-hydroxybenzoate decarboxylase, EC 4.1.1.-
   H+ + 3-Octaprenyl-4-hydroxybenzoate → CO2 + 2-Octaprenylphenol  (cytosol)
   Genes: (peg.1586) or (peg.344)

3. rxn03394, EC 1.14.13.-
   NADPH + O2 + H+ + 2-Octaprenylphenol → H2O + NADP + 2-Octaprenyl-6-hydroxyphenol  (cytosol)
   Genes: peg.1585

4. 2-octaprenyl-6-hydroxyphenol methylase, EC 2.1.1.64
   S-Adenosyl-L-methionine + 2-Octaprenyl-6-hydroxyphenol ⇌ S-Adenosyl-homocysteine + H+ + 2-Octaprenyl-6-methoxyphenol  (cytosol)
   Genes: peg.1536

5. 2-octaprenyl-6-methoxyphenol hydroxylase
   O2 + 2-Octaprenyl-6-methoxyphenol → H2O + 2-Octaprenyl-6-methoxy-1,4-benzoquinone  (cytosol)
   Genes: peg.2285

6. rxn03397, EC 2.1.1.-
   S-Adenosyl-L-methionine + 2-Octaprenyl-6-methoxy-1,4-benzoquinone → S-Adenosyl-homocysteine + H+ + 2-Octaprenyl-3-methyl-6-methoxy-1,4-benzoquinone  (cytosol)
   Genes: (peg.1027) or (peg.1583) or (peg.1707) or (peg.2916)

7. 2-Octaprenyl-3-methyl-6-methoxy-1,4-benzoquinone ,NADPH2:oxygen, EC 1.14.13.-
   NADPH + O2 + 2-Octaprenyl-3-methyl-6-methoxy-1,4-benzoquinone → H2O + NADP + 2-Octaprenyl-3-methyl-5-hydroxy-6-methoxy-1,4-benzoquinone  (cytosol)
   Genes: (peg.1134) or (peg.2342)